Path2Models BMID000000141825: Fatty acid biosynthesis
Organism: Sphingobacterium sp. (strain 21)
45 reactions and 22 genes.
The model assigns no subsystems; reactions are grouped by the KEGG pathway of their KEGG reaction, so a group may be only a fragment of its pathway. Arrows are two-way because the pipeline did not curate directions.

1. Acyl-[acyl-carrier-protein],hydrogen-donor:oxygen oxidoreductase, EC 1.14.19.2
   Oleoyl-[acyl-carrier protein] + 2 H2O + an oxidized electron acceptor ⇌ Octadecanoyl-[acyl-carrier protein] + AH2 + dioxygen  (intracellular)
   Genes: Sph21_4113 or Sph21_4485 or Sph21_4486

2. R07765, EC 1.3.1.93
   H(+) + NADH(2-) + (2E)-Octadecenoyl-[acp] ⇌ Octadecanoyl-[acyl-carrier protein] + NAD(+)  (intracellular)
   Genes: Sph21_0398

3. Hexadecanoyl-[acyl-carrier protein]:malonyl-CoA C-acyltransferase(decarboxylating, oxoacyl- and enoyl-reducing), EC 1.3.1.9, 2.3.1.86
   H(+) + NADH(2-) + trans-Hexadec-2-enoyl-[acp] ⇌ NAD(+) + palmitoyl-[acyl-carrier protein]  (intracellular)
   Genes: Sph21_0398

4. R07762, EC 2.3.1.179, 2.3.1.199, 2.3.1.41
   CO(2) + 3-Oxostearoyl-[acp] + holo-[acyl-carrier protein] ⇌ carboxyacetyl-[acyl-carrier protein] + palmitoyl-[acyl-carrier protein]  (intracellular)
   Genes: Sph21_1357 or Sph21_4075

5. R08161, EC 1.14.19.2
   2 H2O + an oxidized electron acceptor + Hexadecenoyl-[acyl-carrier protein] ⇌ AH2 + dioxygen + palmitoyl-[acyl-carrier protein]  (intracellular)
   Genes: Sph21_4113

6. Hexadecanoyl-[acyl-carrier protein:malonyl-CoA C-acyltransferase(decarboxylating, oxoacyl- and enoyl-reducing and thioester-hydrolysing), EC 1.3.1.10, 2.3.1.85
   H(+) + trans-Hexadec-2-enoyl-[acp] + NADPH ⇌ NADP(+) + palmitoyl-[acyl-carrier protein]  (intracellular)
   Genes: Sph21_0398

7. R07763, EC 1.1.1.100
   H(+) + 3-Oxostearoyl-[acp] + NADPH ⇌ 3-Hydroxyoctadecanoyl-[acp] + NADP(+)  (intracellular)
   Genes: Sph21_0337 or Sph21_0618 or Sph21_2365 or Sph21_2703 or Sph21_4360

8. (3R)-3-Hydroxypalmitoyl-[acyl-carrier-protein]:NADP+ oxidoreductase, EC 1.1.1.100, 2.3.1.85, 2.3.1.86
   H(+) + 3-oxopalmitoyl-[acyl-carrier protein] + NADPH ⇌ (3R)-3-Hydroxypalmitoyl-[acyl-carrier protein] + NADP(+)  (intracellular)
   Genes: Sph21_0337 or Sph21_0618 or Sph21_2365 or Sph21_2703 or Sph21_4360

9. (3R)-3-Hydroxypalmitoyl-[acyl-carrier-protein] hydro-lyase, EC 2.3.1.85, 2.3.1.86, 4.2.1.59, 4.2.1.61
   H2O + trans-Hexadec-2-enoyl-[acp] ⇌ (3R)-3-Hydroxypalmitoyl-[acyl-carrier protein]  (intracellular)
   Genes: Sph21_1541

10. (3R)-3-Hydroxytetradecanoyl-[acyl-carrier-protein]:NADP+ oxidoreductase, EC 1.1.1.100, 2.3.1.85, 2.3.1.86
   H(+) + 3-Oxotetradecanoyl-[acp] + NADPH ⇌ (3R)-3-Hydroxytetradecanoyl-[acyl-carrier protein] + NADP(+)  (intracellular)
   Genes: Sph21_0337 or Sph21_0618 or Sph21_2365 or Sph21_2703 or Sph21_4360

11. (3R)-3-Hydroxypalmitoyl-[acyl-carrier-protein] hydro-lyase, EC 2.3.1.85, 2.3.1.86, 4.2.1.59, 4.2.1.61
   H2O + trans-Tetradec-2-enoyl-[acp] ⇌ (3R)-3-Hydroxytetradecanoyl-[acyl-carrier protein]  (intracellular)
   Genes: Sph21_1541

12. (3R)-3-Hydroxydodecanoyl-[acyl-carrier-protein]:NADP+ oxidoreductase, EC 1.1.1.100, 2.3.1.85, 2.3.1.86
   H(+) + 3-Oxododecanoyl-[acp] + NADPH ⇌ (R)-3-Hydroxydodecanoyl-[acp] + NADP(+)  (intracellular)
   Genes: Sph21_0337 or Sph21_0618 or Sph21_2365 or Sph21_2703 or Sph21_4360

13. (3R)-3-Hydroxybutanoyl-[acyl-carrier-protein] hydro-lyase, EC 2.3.1.85, 2.3.1.86, 4.2.1.58, 4.2.1.59, 4.2.1.60, 4.2.1.61
   H2O + trans-Dodec-2-enoyl-[acp] ⇌ (R)-3-Hydroxydodecanoyl-[acp]  (intracellular)
   Genes: Sph21_1541

14. (3R)-3-Hydroxydecanoyl-[acyl-carrier-protein]:NADP+ oxidoreductase, EC 1.1.1.100, 2.3.1.85, 2.3.1.86
   H(+) + 3-Oxodecanoyl-[acp] + NADPH ⇌ (3R)-3-Hydroxydecanoyl-[acyl-carrier protein] + NADP(+)  (intracellular)
   Genes: Sph21_0337 or Sph21_0618 or Sph21_2365 or Sph21_2703 or Sph21_4360

15. (3R)-3-Hydroxybutanoyl-[acyl-carrier-protein] hydro-lyase, EC 2.3.1.85, 2.3.1.86, 4.2.1.58, 4.2.1.59, 4.2.1.60, 4.2.1.61
   H2O + trans-Dec-2-enoyl-[acp] ⇌ (3R)-3-Hydroxydecanoyl-[acyl-carrier protein]  (intracellular)
   Genes: Sph21_1541

16. (3R)-3-Hydroxyoctanoyl-[acyl-carrier-protein]:NADP+ oxidoreductase, EC 1.1.1.100, 2.3.1.85, 2.3.1.86
   H(+) + 3-Oxooctanoyl-[acp] + NADPH ⇌ (3R)-3-Hydroxyoctanoyl-[acyl-carrier protein] + NADP(+)  (intracellular)
   Genes: Sph21_0337 or Sph21_0618 or Sph21_2365 or Sph21_2703 or Sph21_4360

17. (3R)-3-Hydroxybutanoyl-[acyl-carrier-protein] hydro-lyase, EC 2.3.1.85, 2.3.1.86, 4.2.1.58, 4.2.1.59, 4.2.1.61
   H2O + trans-Oct-2-enoyl-[acp] ⇌ (3R)-3-Hydroxyoctanoyl-[acyl-carrier protein]  (intracellular)
   Genes: Sph21_1541

18. (3R)-3-Hydroxyhexanoyl-[acyl-carrier-protein]:NADP+ oxidoreductase, EC 1.1.1.100, 2.3.1.85, 2.3.1.86
   H(+) + 3-Oxohexanoyl-[acp] + NADPH ⇌ (R)-3-Hydroxyhexanoyl-[acp] + NADP(+)  (intracellular)
   Genes: Sph21_0337 or Sph21_0618 or Sph21_2365 or Sph21_2703 or Sph21_4360

19. (3R)-3-Hydroxybutanoyl-[acyl-carrier-protein] hydro-lyase, EC 2.3.1.85, 2.3.1.86, 4.2.1.58, 4.2.1.59
   H2O + trans-Hex-2-enoyl-[acp] ⇌ (R)-3-Hydroxyhexanoyl-[acp]  (intracellular)
   Genes: Sph21_1541

20. (3R)-3-Hydroxybutanoyl-[acyl-carrier protein]:NADP+ oxidoreductase, EC 1.1.1.100, 2.3.1.85, 2.3.1.86
   H(+) + acetoacetyl-[acyl-carrier protein] + NADPH ⇌ NADP(+) + (3R)-3-Hydroxybutanoyl-[acyl-carrier protein]  (intracellular)
   Genes: Sph21_0337 or Sph21_0618 or Sph21_2365 or Sph21_2703 or Sph21_4360

21. (3R)-3-Hydroxybutanoyl-[acyl-carrier-protein] hydro-lyase, EC 4.2.1.58, 4.2.1.59
   H2O + But-2-enoyl-[acyl-carrier protein] ⇌ (3R)-3-Hydroxybutanoyl-[acyl-carrier protein]  (intracellular)
   Genes: Sph21_1541

22. Tetradecanoyl-[acyl-carrier protein]:malonyl-CoA C-acyltransferase(decarboxylating, oxoacyl- and enoyl-reducing and thioester-hydrolysing), EC 1.3.1.10, 2.3.1.85
   H(+) + trans-Tetradec-2-enoyl-[acp] + NADPH ⇌ NADP(+) + myristoyl-[acyl-carrier protein]  (intracellular)
   Genes: Sph21_0398

23. Tetradecanoyl-[acyl-carrier protein]:malonyl-[acyl-carrier-protein] C-acyltransferase (decarboxylating), EC 2.3.1.179, 2.3.1.180, 2.3.1.41, 2.3.1.85, 2.3.1.86
   CO(2) + 3-oxopalmitoyl-[acyl-carrier protein] + holo-[acyl-carrier protein] ⇌ carboxyacetyl-[acyl-carrier protein] + myristoyl-[acyl-carrier protein]  (intracellular)
   Genes: Sph21_1357 or Sph21_4075

24. Acyl-[acyl-carrier-protein]:malonyl-[acyl-carrier-protein] C-acyltransferase (decarboxylating), EC 2.3.1.179, 2.3.1.180, 2.3.1.41, 2.3.1.85, 2.3.1.86
   acetyl-[acyl-carrier protein] + carboxyacetyl-[acyl-carrier protein] ⇌ acetoacetyl-[acyl-carrier protein] + CO(2) + holo-[acyl-carrier protein]  (intracellular)
   Genes: Sph21_0011 or Sph21_2077 or Sph21_2124 or Sph21_1357 or Sph21_4075

25. acetyl-CoA:[acyl-carrier-protein] S-acetyltransferase, EC 2.3.1.179, 2.3.1.180, 2.3.1.38, 2.3.1.41, 2.3.1.85, 2.3.1.86
   CoA + acetyl-[acyl-carrier protein] ⇌ acetyl-CoA(4-) + holo-[acyl-carrier protein]  (intracellular)
   Genes: Sph21_0011 or Sph21_2077 or Sph21_2124

26. dodecanoyl-[acyl-carrier-protein]:malonyl-[acyl-carrier-protein] C-acyltransferase (decarboxylating), EC 2.3.1.179, 2.3.1.180, 2.3.1.41, 2.3.1.85, 2.3.1.86
   CO(2) + 3-Oxotetradecanoyl-[acp] + holo-[acyl-carrier protein] ⇌ carboxyacetyl-[acyl-carrier protein] + a dodecanoyl-[acp]  (intracellular)
   Genes: Sph21_1357 or Sph21_4075

27. Dodecanoyl-[acyl-carrier protein]:malonyl-CoA C-acyltransferase(decarboxylating, oxoacyl- and enoyl-reducing), EC 1.3.1.9, 2.3.1.86
   H(+) + NADH(2-) + trans-Dodec-2-enoyl-[acp] ⇌ a dodecanoyl-[acp] + NAD(+)  (intracellular)
   Genes: Sph21_0398

28. Dodecanoyl-[acyl-carrier protein]: malonyl-CoA C-acyltransferase(decarboxylating, oxoacyl- and enoyl-reducing and thioester-hydrolysing), EC 1.3.1.10, 2.3.1.85
   H(+) + trans-Dodec-2-enoyl-[acp] + NADPH ⇌ NADP(+) + a dodecanoyl-[acp]  (intracellular)
   Genes: Sph21_0398

29. Dodecanoyl-[acyl-carrier-protein] hydrolase, EC 3.1.2.14, 3.1.2.21
   H2O + a dodecanoyl-[acp] ⇌ H(+) + laurate + holo-[acyl-carrier protein]  (intracellular)

30. Decanoyl-[acyl-carrier protein]:malonyl-[acyl-carrier-protein] C-acyltransferase (decarboxylating), EC 2.3.1.179, 2.3.1.180, 2.3.1.41, 2.3.1.85, 2.3.1.86
   CO(2) + 3-Oxododecanoyl-[acp] + holo-[acyl-carrier protein] ⇌ decanoyl-[acyl-carrier protein] + carboxyacetyl-[acyl-carrier protein]  (intracellular)
   Genes: Sph21_1357 or Sph21_4075

31. Decanoyl-[acyl-carrier protein]:malonyl-CoA C-acyltransferase(decarboxylating, oxoacyl- and enoyl-reducing), EC 1.3.1.9, 2.3.1.86
   H(+) + NADH(2-) + trans-Dec-2-enoyl-[acp] ⇌ decanoyl-[acyl-carrier protein] + NAD(+)  (intracellular)
   Genes: Sph21_0398

32. Decanoyl-[acyl-carrier protein]:malonyl-CoA C-acyltransferase(decarboxylating, oxoacyl- and enoyl-reducing and thioester-hydrolysing), EC 1.3.1.10, 2.3.1.85
   H(+) + trans-Dec-2-enoyl-[acp] + NADPH ⇌ decanoyl-[acyl-carrier protein] + NADP(+)  (intracellular)
   Genes: Sph21_0398

33. Octanoyl-[acyl-carrier protein]:malonyl-CoA C-acyltransferase(decarboxylating, oxoacyl- and enoyl-reducing and thioester-hydrolysing), EC 1.3.1.10, 2.3.1.85
   H(+) + trans-Oct-2-enoyl-[acp] + NADPH ⇌ NADP(+) + octanoyl-[acyl-carrier protein]  (intracellular)
   Genes: Sph21_0398

34. Hexanoyl-[acyl-carrier protein]:oxoacyl- and enoyl-reducing and thioester-hydrolysing), EC 1.3.1.10, 2.3.1.85
   H(+) + trans-Hex-2-enoyl-[acp] + NADPH ⇌ Hexanoyl-[acp] + NADP(+)  (intracellular)
   Genes: Sph21_0398

35. hexanoyl-[acyl-carrier protein]:malonyl-[acyl-carrier-protein] C-acyltransferase (decarboxylating), EC 2.3.1.179, 2.3.1.180, 2.3.1.41, 2.3.1.85, 2.3.1.86
   CO(2) + 3-Oxooctanoyl-[acp] + holo-[acyl-carrier protein] ⇌ carboxyacetyl-[acyl-carrier protein] + Hexanoyl-[acp]  (intracellular)
   Genes: Sph21_1357 or Sph21_4075

36. Hexanoyl-[acyl-carrier protein]:malonyl-CoA C-acyltransferase(decarboxylating, oxoacyl- and enoyl-reducing), EC 1.3.1.9, 2.3.1.86
   H(+) + NADH(2-) + trans-Hex-2-enoyl-[acp] ⇌ Hexanoyl-[acp] + NAD(+)  (intracellular)
   Genes: Sph21_0398

37. Tetradecanoyl-[acyl-carrier protein]:malonyl-CoA C-acyltransferase(decarboxylating, oxoacyl- and enoyl-reducing), EC 1.3.1.9, 2.3.1.86
   H(+) + NADH(2-) + trans-Tetradec-2-enoyl-[acp] ⇌ myristoyl-[acyl-carrier protein] + NAD(+)  (intracellular)
   Genes: Sph21_0398

38. Octanoyl-[acyl-carrier protein]:malonyl-CoA C-acyltransferase(decarboxylating, oxoacyl- and enoyl-reducing), EC 1.3.1.9, 2.3.1.86
   H(+) + NADH(2-) + trans-Oct-2-enoyl-[acp] ⇌ NAD(+) + octanoyl-[acyl-carrier protein]  (intracellular)
   Genes: Sph21_0398

39. Butyryl-[acyl-carrier protein]:malonyl-CoA C-acyltransferase(decarboxylating, oxoacyl- and enoyl-reducing), EC 1.3.1.9, 2.3.1.86
   H(+) + NADH(2-) + But-2-enoyl-[acyl-carrier protein] ⇌ Butyryl-[acp] + NAD(+)  (intracellular)
   Genes: Sph21_0398

40. butyryl-[acyl-carrier protein]:malonyl-[acyl-carrier-protein] C-acyltransferase (decarboxylating), EC 2.3.1.179, 2.3.1.180, 2.3.1.41, 2.3.1.85, 2.3.1.86
   CO(2) + 3-Oxohexanoyl-[acp] + holo-[acyl-carrier protein] ⇌ carboxyacetyl-[acyl-carrier protein] + Butyryl-[acp]  (intracellular)
   Genes: Sph21_1357 or Sph21_4075

41. Butyryl-[acyl-carrier protein]:malonyl-CoA C-acyltransferase(decarboxylating, oxoacyl- and enoyl-reducing and thioester-hydrolysing), EC 1.3.1.10
   H(+) + But-2-enoyl-[acyl-carrier protein] + NADPH ⇌ Butyryl-[acp] + NADP(+)  (intracellular)
   Genes: Sph21_0398

42. Octanoyl-[acyl-carrier protein]:malonyl-[acyl-carrier-protein] C-acyltransferase (decarboxylating), EC 2.3.1.179, 2.3.1.180, 2.3.1.41, 2.3.1.85, 2.3.1.86
   CO(2) + 3-Oxodecanoyl-[acp] + holo-[acyl-carrier protein] ⇌ carboxyacetyl-[acyl-carrier protein] + octanoyl-[acyl-carrier protein]  (intracellular)
   Genes: Sph21_1357 or Sph21_4075

43. Malonyl-CoA:[acyl-carrier-protein] S-malonyltransferase, EC 2.3.1.0, 2.3.1.39, 2.3.1.85, 2.3.1.86
   CoA + carboxyacetyl-[acyl-carrier protein] ⇌ malonyl-CoA(5-) + holo-[acyl-carrier protein]  (intracellular)
   Genes: Sph21_1317

44. Acetyl-CoA:carbon-dioxide ligase (ADP-forming), EC 6.4.1.2
   H(+) + malonyl-CoA(5-) + ADP + phosphate ⇌ acetyl-CoA(4-) + ATP + bicarbonate  (intracellular)
   Genes: Sph21_0012 or Sph21_0013 or Sph21_2237 or Sph21_3995

45. Palmitate:CoA ligase (AMP-forming), EC 6.2.1.12, 6.2.1.3
   diphosphate(3-) + AMP + palmitoyl-CoA ⇌ palmitate + CoA + ATP  (intracellular)
   Genes: Sph21_0025 or Sph21_3308

Genes: Sph21_4113, Sph21_4485, Sph21_4486, Sph21_0398, Sph21_1357, Sph21_4075, Sph21_0337, Sph21_0618, Sph21_2365, Sph21_2703, Sph21_4360, Sph21_0011, Sph21_2077, Sph21_2124, Sph21_1541, Sph21_1317, Sph21_0025, Sph21_3308, Sph21_0012, Sph21_0013, Sph21_2237, Sph21_3995